One subsystem of m9-EX_glc__D_e:10.0-deletion_crpContext_Model (extrevaro/e-merlin), a genome-scale metabolic model of Escherichia coli str. K-12 substr. MG1655: 11 reactions and 13 genes.
The model file names no subsystems; reactions are grouped by the subsystem or pathway that their identifiers have in BiGG, VMH, KEGG or MetaCyc, so a group may be only a fragment of its pathway.

1. Glycerate kinase, EC 2.7.1.165, 2.7.1.31
   ATP C10H12N5O13P3 + (R)-Glycerate => ADP C10H12N5O10P2 + D-Glycerate 2-phosphate + H+  (cytosol)
   Genes: garK [b3124]

2. N-methyltryptophan oxidase, EC 1.5.3.2
   N-Methyltryptophan + H2O + O2 => Formaldehyde + Hydrogen peroxide + L-Tryptophan  (cytosol)
   Genes: solA [b1059]

3. Phosphoglycerate dehydrogenase, EC 1.1.1.95
   3-Phospho-D-glycerate + NAD+ => 3-Phosphohydroxypyruvate + H+ + NADH  (cytosol)
   Genes: serA [b2913]

4. Phosphoserine transaminase, EC 2.6.1.52
   3-Phosphohydroxypyruvate + L-Glutamate => 2-Oxoglutarate + O-Phospho-L-serine  (cytosol)
   Genes: serC [b0907]

5. Phosphoserine phosphatase (L-serine), EC 3.1.3.3
   H2O + O-Phospho-L-serine => Phosphate + L-Serine  (cytosol)
   Genes: serB [b4388]

6. Glycine hydroxymethyltransferase, reversible, EC 2.1.2.1
   5,6,7,8-Tetrahydrofolate + L-Serine <=> Glycine + H2O + 5,10-Methylenetetrahydrofolate  (cytosol)
   Genes: glyA [b2551]

7. Glycine C-acetyltransferase, EC 2.3.1.29, 2.3.1.37
   Acetyl-CoA + Glycine <=> L-2-Amino-3-oxobutanoate + CoA  (cytosol)
   Genes: kbl [b3617]

8. L-serine deaminase, EC 4.3.1.15, 4.3.1.17, 4.3.1.19
   L-Serine => Ammonium + Pyruvate  (cytosol)
   Genes: sdaA [b1814] or sdaB [b2797] or tnaA [b3708] or tdcG [b4471]

9. Sarcosine oxidase, EC 1.5.3.1
   H2O + O2 + Sarcosine C3H7NO2 => Formaldehyde + Glycine + Hydrogen peroxide  (cytosol)
   Genes: solA [b1059]

10. D-serine deaminase, EC 4.3.1.18
   D-Serine => Ammonium + Pyruvate  (cytosol)
   Genes: dsdA [b2366]

11. L-threonine dehydrogenase, EC 1.1.1.103
   NAD+ + L-Threonine => L-2-Amino-3-oxobutanoate + H+ + NADH  (cytosol)
   Genes: tdh [b3616]

Subsystem: Glycine and Serine Metabolism